One subsystem of 53346.53 (emmamglass/PATHGENN), a genome-scale metabolic model of Enterococcus mundtii: 82 reactions and 90 genes.
The model file names no subsystems; reactions are grouped by the subsystem or pathway that their identifiers have in BiGG, VMH, KEGG or MetaCyc, so a group may be only a fragment of its pathway.
The model names genes by KEGG entries, such as nmv:NITMOv2_0338. These are probably homologs, not this organism's own genes.

- APS + PPi -> Sulfate + ATP in the cytosol. Sulfate Adenylyltransferase (EC 2.7.7.4), encoded by nmv:NITMOv2_0338 or pmob:HG718_01310 or fer:FNB15_04195 or bob:GN304_01215 or gak:X907_0578 or rpe:RPE_1761.
- ATP + APS <-> 3-phosphoadenylylsulfate + ADP + H+ in the cytosol. Adenylylsulfate Kinase (EC 2.7.1.25), encoded by nmv:NITMOv2_0338 or pmob:HG718_01310 or fer:FNB15_04195 or bob:GN304_01215 or gak:X907_0578 or rpe:RPE_1761.
- ATP -> cAMP + PPi + H+ in the cytosol. Adenylate Cyclase, Nucleus (EC 4.6.1.1), encoded by rga:RGR602_CH00817 or pagh:NIES204_15060 or aba:Acid345_2395 or arp:NIES39_E02730 or lfs:HFV01_24045 or bof:FQV39_14950 or ter:Tery_3412.
- H2O + cAMP -> AMP + H+ in the cytosol. Adenosine 3',5'-Phosphate 5'-Nucleotidohydrolase, Nucleus (EC 3.1.4.17, 3.1.4.53), encoded by fsy:FsymDg_3445 or ccoh:SAMEA4530647_0482.
- GTP -> cGMP + PPi + H+ in the cytosol. Guanylate Cyclase, Nucleus (EC 4.6.1.1, 4.6.1.2), encoded by rga:RGR602_CH00817 or pagh:NIES204_15060 or aba:Acid345_2395 or arp:NIES39_E02730 or lfs:HFV01_24045 or bof:FQV39_14950 or ter:Tery_3412.
- 5'-Phosphoribosyl-4-carboxy-5-aminoimidazole + ATP + L-Aspartate -> SAICAR + ADP + Phosphate + 2 H+ in the cytosol. Phosphoribosylaminoimidazole-Succinocarboxamide Synthetase (EC 6.3.2.6), encoded by emu:EMQU_1166.
- SAICAR <-> Fumarate + AICAR in the cytosol. 6-N-(1,2-Dicarboxyethyl)Amp Amp-Lyase (EC 4.3.2.2), encoded by emu:EMQU_1164.
- Adenylosuccinate <-> AMP + Fumarate in the cytosol. 6-N-(1,2-dicarboxyethyl)AMP AMP-lyase (EC 4.3.2.2), encoded by emu:EMQU_1164.
- 10-Formyltetrahydrofolate + AICAR <-> FAICAR + Tetrahydrofolate in the cytosol. 10-Formyltetrahydrofolate:5'-phosphoribosyl-5-amino-4- (EC 2.1.2.3), encoded by emu:EMQU_1173.
- 10-Formyltetrahydrofolate + GAR <-> H+ + Tetrahydrofolate + N-Formyl-GAR in the cytosol. Phosphoribosylglycinamide Formyltransferase (EC 2.1.2.2), encoded by emu:EMQU_1172.
- H2O + ATP + L-Glutamine + N-Formyl-GAR -> ADP + Phosphate + L-Glutamate + H+ + 5'-Phosphoribosylformylglycinamidine in the cytosol. Phosphoribosylformylglycinamidine Synthase (EC 6.3.5.3), encoded by tnr:Thena_1233.
- 5'-Phosphoribosylformylglycinamidine + ATP <-> ADP + Phosphate + H+ + AIR in the cytosol. Phosphoribosylformylglycinamidine Cyclo-Ligase (EC 6.3.3.1), encoded by bpro:PMF13cell1_05378 or emu:EMQU_1171 or clt:CM240_2724.
- AIR + ATP + H2CO3 -> 5-phosphoribosyl-5-carboxyaminoimidazole + ADP + Phosphate + 2 H+ in the cytosol. 5-Amino-1-(5-Phospho-D-Ribosyl)Imidazole:Carbon-Dioxide Ligase (Adp-Forming) (EC 6.3.4.18), encoded by emu:EMQU_1163.
- FAICAR -> H2O + IMP in the cytosol. IMP 1,2-hydrolase (decyclizing) (EC 2.1.2.3, 3.5.4.10), encoded by emu:EMQU_1173.
- IMP + H2O + NAD <-> XMP + NADH + H+ in the cytosol. IMP dehydrogenase (EC 1.1.1.205), encoded by pfu:PF0285 or ppac:PAP_00535 or tdn:Suden_0770 or bmq:BMQ_0013 or emu:EMQU_2871.
- ATP + NH3 + XMP -> PPi + AMP + 3 H+ + GMP in the cytosol. Gmp Synthetase (EC 6.3.4.1, 6.3.5.2), encoded by lsz:JCM16776_0247 or emu:EMQU_0059.
- GMP + ATP + H+ <-> GDP + ADP in the cytosol. Guanylate Kinase (EC 2.7.4.8), encoded by emu:EMQU_2731 or emu:EMQU_1423.
- H2O + GMP <-> Phosphate + Guanosine in the cytosol. 5'-AMP nucleotidase (EC 3.1.3.5), encoded by bih:BIP78_1623 or gtn:GTNG_2933 or tco:Theco_1499.
- H2O + Guanosine <-> Guanine + beta-D-Ribofuranose in the cytosol. Guanosine ribohydrolase (EC 3.2.2.1), encoded by emu:EMQU_2000.
- deoxyribose-1-phosphate + Guanine -> Deoxyguanosine + Phosphate in the cytosol. Deoxyguanosine:orthophosphate ribosyltransferase (EC 2.4.2.1, 2.4.2.4), encoded by emu:EMQU_0072 or emu:EMQU_0073.
- Guanine + Ribose 1-phosphate -> Guanosine + Phosphate in the cytosol. Purine Nucleoside Phosphorylase (EC 2.4.2.1, 2.4.2.15), encoded by emu:EMQU_0072 or emu:EMQU_0073.
- PRPP + Guanine -> PPi + H+ + GMP in the cytosol. Diphosphate 5-Phospho-Alpha-D-Ribosyltransferase (EC 2.4.2.22, 2.4.2.7, 2.4.2.8), encoded by emu:EMQU_1271 or emu:EMQU_1160 or cdf:CD630_23300 or emu:EMQU_2706 or syf:Synpcc7942_2454.
- NADPH + 2 H+ + GMP -> NADP + NH3 + IMP in the cytosol. Inosine-5'-Phosphate:Nadp+ Oxidoreductase (Aminating) (EC 1.6.6.8, 1.7.1.7), encoded by emu:EMQU_1177.
- H2O + IMP <-> Phosphate + Inosine in the cytosol. 5'-AMP nucleotidase (EC 3.1.3.5, 3.1.3.99), encoded by bih:BIP78_1623 or gtn:GTNG_2933 or tco:Theco_1499.
- H2O + Inosine <-> HYXN + beta-D-Ribofuranose in the cytosol. Inosinase (EC 3.2.2.1, 3.2.2.2), encoded by emu:EMQU_2000.
- HYXN + Ribose 1-phosphate -> Inosine + Phosphate in the cytosol. Inosine:Phosphate Alpha-D-Ribosyltransferase (EC 2.4.2.1, 2.4.2.15), encoded by emu:EMQU_0072 or emu:EMQU_0073.
- HYXN + deoxyribose-1-phosphate -> Deoxyinosine + Phosphate in the cytosol. Deoxyinosine:orthophosphate ribosyltransferase (EC 2.4.2.1, 2.4.2.4), encoded by emu:EMQU_0072 or emu:EMQU_0073.
- H2O + H+ + Adenine <-> NH3 + HYXN in the cytosol. Adenine aminohydrolase (EC 3.5.4.2), encoded by emu:EMQU_2629 or emu:EMQU_2539.
- PRPP + HYXN -> PPi + H+ + IMP in the cytosol. Hypoxanthine Phosphoribosyltransferase (EC 2.4.2.8), encoded by emu:EMQU_2706.
- GTP + L-Aspartate + IMP -> Phosphate + GDP + 2 H+ + Adenylosuccinate in the cytosol. ADENYLOSUCCINATE-SYNTHASE-RXN (EC 6.3.4.4), encoded by emu:EMQU_0013.
- H2O + Adenosine <-> Adenine + beta-D-Ribofuranose in the cytosol. N-Ribosyladenine Ribohydrolase (EC 3.2.2.1, 3.2.2.7), encoded by emu:EMQU_2000.
- Adenosine + Phosphate <-> Adenine + Ribose 1-phosphate in the cytosol. Purine Nucleoside Phosphorylase (EC 2.4.2.1), encoded by emu:EMQU_0072 or emu:EMQU_0073.
- Adenine + deoxyribose-1-phosphate -> Deoxyadenosine + Phosphate in the cytosol. Deoxyadenosine:orthophosphate ribosyltransferase (EC 2.4.2.1), encoded by emu:EMQU_0072 or emu:EMQU_0073.
- ATP + Deoxyadenosine <-> ADP + H+ + dAMP in the cytosol. ATP:deoxyadenosine 5'-phosphotransferase (EC 2.7.1.76), encoded by law:LACWKB8_1816 or ldb:Ldb2196.
- dAMP + H2O -> Phosphate + Deoxyadenosine in the cytosol. 2'-Deoxyadenosine 5'-monophosphate phosphohydrolase (EC 3.1.3.5), encoded by marj:MARI_26670 or bih:BIP78_1623 or gtn:GTNG_2933 or tco:Theco_1499.
- ATP + H+ + dAMP <-> ADP + dADP in the cytosol. Atp:Damp Phosphotransferase (EC 2.7.4.11, 2.7.4.3), encoded by emu:EMQU_0106.
- ADP + trdrd <-> dADP + H2O + trdox in the cytosol. 2'-Deoxyadenosine 5'-diphosphate:oxidized-thioredoxin (EC 1.17.4.1), encoded by emu:EMQU_2447 or rmr:Rmar_0431 or jpo:G7058_09485 or emu:EMQU_2448.
- Phosphoenolpyruvate + H+ + dADP <-> dATP + Pyruvate in the cytosol. dATP:pyruvate 2-O-phosphotransferase (EC 2.7.1.40), encoded by emu:EMQU_1004.
- GDP + Phosphoenolpyruvate + H+ <-> Pyruvate + GTP in the cytosol. GTP:pyruvate 2-O-phosphotransferase (EC 2.7.1.40), encoded by emu:EMQU_1004.
- Phosphoenolpyruvate + H+ + dGDP <-> dGTP + Pyruvate in the cytosol. dATP:pyruvate O2-phosphotransferase (EC 2.7.1.40), encoded by emu:EMQU_1004.
- H2O + dGTP -> PPi + 2 H+ + dGMP in the cytosol. 2'-Deoxyguanosine 5'-triphosphate diphosphohydrolase (EC 3.6.1.-, 3.6.1.19), encoded by htq:FRZ44_51300 or ntr:B0W44_04475 or gct:GC56T3_0826.
- dGMP + ATP + H+ <-> dGDP + ADP in the cytosol. Dgmp Phosphotransferase (EC 2.7.4.12, 2.7.4.8), encoded by emu:EMQU_2731 or emu:EMQU_1423.
- GDP + trdrd <-> H2O + dGDP + trdox in the cytosol. 2'-Deoxyguanosine 5'-diphosphate:oxidized-thioredoxin (EC 1.17.4.1), encoded by emu:EMQU_2447 or rmr:Rmar_0431 or jpo:G7058_09485 or emu:EMQU_2448.
- ATP + dGDP <-> ADP + dGTP in the cytosol. Dgdp Phosphotransferase (EC 2.7.4.6), encoded by emu:EMQU_2168.
- H2O + dGMP -> Phosphate + Deoxyguanosine in the cytosol. 2'-Deoxyguanosine 5'-monophosphate phosphohydrolase (EC 3.1.3.5), encoded by marj:MARI_26670 or bih:BIP78_1623 or gtn:GTNG_2933 or tco:Theco_1499.
- ATP + dADP <-> ADP + dATP in the cytosol. Dadp Phosphotransferase (EC 2.7.4.6), encoded by emu:EMQU_2168.
- PRPP + Adenine -> PPi + AMP + H+ in the cytosol. ADENPRIBOSYLTRAN-RXN (EC 2.4.2.7, 2.4.2.8), encoded by emu:EMQU_1271 or emu:EMQU_2706 or syf:Synpcc7942_2454.
- H2O + AMP <-> alpha-D-Ribose 5-phosphate + Adenine in the cytosol. Amp Phosphoribohydrolase (EC 3.2.2.4), encoded by hmar:HVMH_2005.
- XAN + Ribose 1-phosphate -> Xanthosine + Phosphate in the cytosol. Xanthosine:Orthophosphate Ribosyltransferase (EC 2.4.2.-, 2.4.2.1), encoded by emu:EMQU_0072 or emu:EMQU_0073.
- H2O + Xanthosine <-> D-Ribose + XAN in the cytosol. RXN0-363 (EC 3.2.2.1, 3.2.2.8), encoded by emu:EMQU_2000.
- PRPP + XAN -> PPi + H+ + XMP in the cytosol. Xmp:Pyrophosphate Phosphoribosyltransferase (EC 2.4.2.22, 2.4.2.8), encoded by emu:EMQU_1160 or cdf:CD630_23300 or emu:EMQU_2706.
- H2O + ATP + L-Glutamine + XMP -> PPi + AMP + L-Glutamate + 3 H+ + GMP in the cytosol. GMP synthase (EC 6.3.5.2), encoded by lsz:JCM16776_0247 or emu:EMQU_0059.
- H2O + XMP -> Phosphate + Xanthosine in the cytosol. Xanthosine 5'-Phosphate Phosphohydrolase (EC 3.1.3.5), encoded by bih:BIP78_1623 or gtn:GTNG_2933 or tco:Theco_1499.
- 2',3'-Cyclic GMP + H2O <-> Gp + H+ in the cytosol. 2',3'-Cyclic GMP 3'-nucleotidohydrolase (EC 3.1.4.16), encoded by emu:EMQU_1468.
- H2O + Gp -> Phosphate + Guanosine in the cytosol. 3'-nucleotidase (GMP) (EC 3.1.3.6), encoded by emu:EMQU_1468.
- 2',3'-Cyclic AMP + H2O <-> 3'-AMP + H+ in the cytosol. 2',3'-Cyclic AMP 3'-nucleotidohydrolase (EC 3.1.4.16), encoded by emu:EMQU_1468.
- H2O + 3'-AMP -> Phosphate + Adenosine in the cytosol. 3'-Adenosine monophosphate phosphohydrolase (EC 3.1.3.6), encoded by emu:EMQU_1468.
- H2O + ATP -> ADP + Phosphate + H+ in the cytosol. 3.6.4.9-RXN (EC 3.6.1.15, 3.6.1.3, 3.6.1.5), encoded by acre:ACRYA_1456 or gps:C427_1952 or emu:EMQU_1886 or aaxa:NCTC10138_00241 or emu:EMQU_1885 or fpl:Ferp_1372 or anx:ACH33_10165 or bco:Bcell_3051 or egv:EGCR1_09505 or aft:BBF96_01750 or nop:Nos7524_0888 or cfm:BJL90_02685 or saf:SULAZ_1426.
- ATP + GTP <-> Guanosine 5'-triphosphate,3'-diphosphate + AMP + 2 H+ in the cytosol. Gtp Diphosphokinase (EC 2.7.6.5), encoded by emu:EMQU_2601 or emu:EMQU_2562.
- H2O + Guanosine 5'-triphosphate,3'-diphosphate -> Phosphate + H+ + Guanosine 3',5'-bis(diphosphate) in the cytosol. Guanosine-5'-Triphosphate,3'-Diphosphate Pyrophosphatase (EC 3.6.1.11, 3.6.1.40), encoded by tav:G4V39_10830.
- Guanosine 3',5'-bis(diphosphate) + H2O -> PPi + GDP in the cytosol. Guanosine-3',5'-bis(diphosphate) 3'-pyrophosphohydrolase (EC 3.1.7.2), encoded by emu:EMQU_2601.
- ATP + APS -> AppppA + Sulfate + H+ in the cytosol. APS:ATP adenylyltransferase (EC 2.7.7.53), encoded by mmal:CKJ54_13250.
- H2O + AppppA <-> 2 ADP in the cytosol. Bis(5'-Nucleosyl)-Tetraphosphatase (Symmetrical) (EC 3.6.1.41), encoded by oih:OB1223.
- H2O + AppppA <-> ATP + AMP + H+ in the cytosol. P1,P4-Bis(5'-Adenosyl)-Tetraphosphate Adenylohydrolase (EC 3.6.1.17, 3.6.1.61), encoded by dmr:Deima_2556.
- ATP + ADP -> Phosphate + H+ + AppppA in the cytosol. ADP:ATP adenylyltransferase (EC 2.7.7.53), encoded by mmal:CKJ54_13250.
- 5-Amino-4-imidazolecarboxyamide + PRPP -> AICAR + PPi + H+ in the cytosol. 1-(5'-Phosphoribosyl)-5-Amino-4-Imidazolecarboxamide:Pyrophosphate Phosphoribosyltransferase (EC 2.4.2.7), encoded by emu:EMQU_1271 or syf:Synpcc7942_2454.
- ADP + 2 H+ + Carbamoylphosphate -> ATP + CO2 + NH3 in the cytosol. ATP:carbamate phosphotransferase (EC 2.7.2.2), encoded by emu:EMQU_0296 or emu:EMQU_1695 or carc:NY10_818.
- Urate + NADH + O2 + H+ -> 5-Hydroxyisourate + H2O + NAD in the cytosol. Urate,Nadh:Oxygen Oxidoreductase (5-Hydroxyisourate Forming) (EC 1.14.13.113), encoded by kgy:EHF36_08190.
- ADPribose + H2O -> AMP + 2 H+ + ribose-5-phosphate in the cytosol. Adp-Ribose Pyrophosphatase (EC 3.6.1.-, 3.6.1.13, 3.6.1.21), encoded by emu:EMQU_0575.
- H2O + AMP -> Phosphate + Adenosine in the cytosol. 5'-Nucleotidase (EC 3.1.3.5), encoded by bih:BIP78_1623 or gtn:GTNG_2933 or tco:Theco_1499.
- ATP + AMP + H+ <-> 2 ADP in the cytosol. Adenylokinase (EC 2.7.4.3), encoded by emu:EMQU_0106.
- XTP + H2O -> PPi + 2 H+ + XMP in the cytosol. XTP pyrophosphohydrolase (EC 3.6.1.-, 3.6.1.19, 3.6.1.66), encoded by htq:FRZ44_51300 or ntr:B0W44_04475 or gct:GC56T3_0826.
- H2O + GTP -> PPi + 2 H+ + GMP in the cytosol. GTP diphosphohydrolase (diphosphate-forming) (EC 3.6.1.19, 3.6.1.8), encoded by htq:FRZ44_51300 or ntr:B0W44_04475 or gct:GC56T3_0826.
- 5'-Phosphoribosyl-4-carboxy-5-aminoimidazole -> H+ + 5-phosphoribosyl-5-carboxyaminoimidazole in the cytosol. 5-carboxyamino-1-(5-phospho-D-ribosyl)imidazole carboxymutase (EC 5.4.99.18), encoded by emu:EMQU_1162.
- H2O + L-Glutamine + PRPP -> PPi + L-Glutamate + H+ + 5-Phosphoribosylamine in the cytosol. Glutamine Ribosylpyrophosphate 5-Phosphate Amidotransferase (EC 2.4.2.14), encoded by emu:EMQU_1170.
- Glycine + 5-Phosphoribosylamine + ATP -> GAR + ADP + Phosphate + H+ in the cytosol. Phosphoribosylglycinamide Synthetase (EC 6.3.4.13), encoded by emu:EMQU_1174.
- ATP + IDP <-> ADP + ITP in the cytosol. ATP:IDP phosphotransferase (EC 2.7.4.6), encoded by emu:EMQU_2168.
- ITP + H2O -> PPi + 2 H+ + IMP in the cytosol. Inosine 5'-triphosphate pyrophosphohydrolase (EC 3.6.1.-, 3.6.1.19, 3.6.1.8), encoded by htq:FRZ44_51300 or ntr:B0W44_04475 or gct:GC56T3_0826.
- ->. ATP:ADP phosphatransferase, encoded by emu:EMQU_2168. Closed in the default model.
- ATP + GDP <-> ADP + GTP in the cytosol. Gdp Phosphotransferase (EC 2.7.4.6), encoded by emu:EMQU_2168.
- dIDP + ATP <-> dITP + ADP in the cytosol. Atp:Didp Phosphotransferase (EC 2.7.4.6), encoded by emu:EMQU_2168.
- dITP + H2O -> dIMP + PPi + 2 H+ in the cytosol. 2'-Deoxyinosine-5'-triphosphate pyrophosphohydrolase (EC 3.6.1.-, 3.6.1.19), encoded by htq:FRZ44_51300 or ntr:B0W44_04475 or gct:GC56T3_0826.

Genes: emu:EMQU_2731, emu:EMQU_1423, emu:EMQU_0072, emu:EMQU_0073, nmv:NITMOv2_0338, pmob:HG718_01310, fer:FNB15_04195, bob:GN304_01215, gak:X907_0578, rpe:RPE_1761, rga:RGR602_CH00817, pagh:NIES204_15060, aba:Acid345_2395, arp:NIES39_E02730, lfs:HFV01_24045, bof:FQV39_14950, ter:Tery_3412, emu:EMQU_1166, emu:EMQU_2447, rmr:Rmar_0431, jpo:G7058_09485, emu:EMQU_2448, emu:EMQU_1164, pfu:PF0285, ppac:PAP_00535, tdn:Suden_0770, bmq:BMQ_0013, emu:EMQU_2871, emu:EMQU_1468, acre:ACRYA_1456, gps:C427_1952, emu:EMQU_1886, aaxa:NCTC10138_00241, emu:EMQU_1885, fpl:Ferp_1372, anx:ACH33_10165, bco:Bcell_3051, egv:EGCR1_09505, aft:BBF96_01750, nop:Nos7524_0888, cfm:BJL90_02685, saf:SULAZ_1426, emu:EMQU_2601, emu:EMQU_2562, lsz:JCM16776_0247, emu:EMQU_0059, emu:EMQU_1174, mmal:CKJ54_13250, emu:EMQU_1271, emu:EMQU_2706, syf:Synpcc7942_2454, emu:EMQU_1160, cdf:CD630_23300, emu:EMQU_1163, tav:G4V39_10830, emu:EMQU_0296, emu:EMQU_1695, carc:NY10_818, marj:MARI_26670, bih:BIP78_1623, gtn:GTNG_2933, tco:Theco_1499, kgy:EHF36_08190, emu:EMQU_0575, bpro:PMF13cell1_05378, emu:EMQU_1171, clt:CM240_2724, emu:EMQU_1172, emu:EMQU_1173, emu:EMQU_2629, emu:EMQU_2539, emu:EMQU_1004, emu:EMQU_0106, htq:FRZ44_51300, ntr:B0W44_04475, gct:GC56T3_0826, oih:OB1223, emu:EMQU_1162, tnr:Thena_1233, fsy:FsymDg_3445, ccoh:SAMEA4530647_0482, law:LACWKB8_1816, ldb:Ldb2196, emu:EMQU_1170, emu:EMQU_1177, dmr:Deima_2556, emu:EMQU_2168, emu:EMQU_0013, emu:EMQU_2000, hmar:HVMH_2005

Subsystem: Purine metabolism